A KEGG organism pathway
Organism: Tsukamurella paurometabola (Prokaryotes > Bacteria > Actinomycetota > Tsukamurella) (part 7 of 8)
Genes are placed on KEGG's reference pathway by orthology. The organism may not use every step.

## Further reactions
  Uroporphyrinogen I <=> Coproporphyrinogen I. Uroporphyrinogen I <=> Coproporphyrinogen I + 4 CO2 (R04972, EC 4.1.1.37). Catalysed by uroporphyrinogen decarboxylase: Tpau_1892.
  Protoporphyrin <=> Magnesium protoporphyrin. ATP + Protoporphyrin + Magnesium cation + H2O <=> ADP + Orthophosphate + Magnesium protoporphyrin + 2 H+ (R03877, EC 6.6.1.1). Catalysed by magnesium chelatase subunit D: Tpau_1700; magnesium chelatase subunit I: Tpau_3299.
  Heme <=> Heme O. Heme + H2O + trans,trans-Farnesyl diphosphate <=> Heme O + Diphosphate (R07411, EC 2.5.1.141). Catalysed by heme o synthase: Tpau_2521.
  Heme O <=> Heme A. Heme O + H2O + 2 Acceptor <=> Heme A + 2 Reduced acceptor (R07412, EC 1.17.99.9). Catalysed by heme a synthase: Tpau_2514.
  Hydroxyproline <=> L-1-Pyrroline-3-hydroxy-5-carboxylate. Hydroxyproline + NAD+ <=> L-1-Pyrroline-3-hydroxy-5-carboxylate + NADH + H+ (R03291, EC 1.5.1.2). Catalysed by pyrroline-5-carboxylate reductase: Tpau_0660.
  Hydroxyproline <=> L-1-Pyrroline-3-hydroxy-5-carboxylate. Hydroxyproline + NADP+ <=> L-1-Pyrroline-3-hydroxy-5-carboxylate + NADPH + H+ (R03293, EC 1.5.1.2). Catalysed by pyrroline-5-carboxylate reductase: Tpau_0660.
  alpha-D-Ribose 1-phosphate <=> D-Ribose 5-phosphate (R01057, EC 5.4.2.2). Catalysed by phosphoglucomutase: Tpau_3003.
  UMP <=> UTP. UTP + H2O <=> UMP + Diphosphate (R00662, EC 3.6.1.9, 3.6.1.-). Catalysed by nucleoside triphosphate diphosphatase: Tpau_3190; nucleoside triphosphate pyrophosphatase: Tpau_1041.
  UMP <=> Uridine. UMP + H2O <=> Uridine + Orthophosphate (R00963, EC 3.1.3.5). Catalysed by 5'-nucleotidase: Tpau_2145; 5'-nucleotidase: Tpau_0544.
  UMP <=> Uracil. UMP + Diphosphate <=> Uracil + 5-Phospho-alpha-D-ribose 1-diphosphate (R00966, EC 2.4.2.9). Catalysed by uracil phosphoribosyltransferase: Tpau_0980; pyrimidine operon attenuation protein / uracil phosphoribosyltransferase: Tpau_2586.
  Thiamin diphosphate <=> Thiamin monophosphate. Thiamin diphosphate + H2O <=> Thiamin monophosphate + Orthophosphate (R00615, EC 3.6.1.-). Catalysed by ribosome biogenesis GTPase / thiamine phosphate phosphatase: Tpau_1096.
  Thiamin diphosphate <=> Thiamin triphosphate. Thiamin diphosphate + ADP <=> Thiamin triphosphate + AMP (R11319, EC 2.7.4.3). Catalysed by adenylate kinase: Tpau_3396.
  1-Phosphatidyl-D-myo-inositol <=> Inositol 1-phosphate. 1-Phosphatidyl-D-myo-inositol + H2O <=> Inositol 1-phosphate + 1,2-Diacyl-sn-glycerol (R03332, EC 3.1.4.3). Catalysed by phospholipase C: Tpau_2452.
  Inositol 1-phosphate <=> myo-Inositol. Inositol 1-phosphate + H2O <=> myo-Inositol + Orthophosphate (R01185, EC 3.1.3.25). Catalysed by myo-inositol-1(or 4)-monophosphatase: Tpau_1880, Tpau_2040.
  myo-Inositol <=> 2,4,6/3,5-Pentahydroxycyclohexanone. myo-Inositol + NAD+ <=> 2,4,6/3,5-Pentahydroxycyclohexanone + NADH + H+ (R01183, EC 1.1.1.18). Catalysed by myo-inositol 2-dehydrogenase / D-chiro-inositol 1-dehydrogenase: Tpau_1361.
  2,4,6/3,5-Pentahydroxycyclohexanone <=> 3D-3,5/4-Trihydroxycyclohexane-1,2-dione. 2,4,6/3,5-Pentahydroxycyclohexanone <=> 3D-3,5/4-Trihydroxycyclohexane-1,2-dione + H2O (R02782, EC 4.2.1.44). Catalysed by inosose dehydratase: Tpau_1362.
  3D-3,5/4-Trihydroxycyclohexane-1,2-dione <=> 5-Deoxy-D-glucuronate. 3D-3,5/4-Trihydroxycyclohexane-1,2-dione + H2O <=> 5-Deoxy-D-glucuronate (R08603, EC 3.7.1.22). Catalysed by 3D-(3,5/4)-trihydroxycyclohexane-1,2-dione acylhydrolase (decyclizing): Tpau_1369.
  5-Deoxy-D-glucuronate <=> 2-Deoxy-5-keto-D-gluconic acid (R08503, EC 5.3.1.30). Catalysed by 5-deoxy-glucuronate isomerase: Tpau_1368.
  1-Phosphatidyl-D-myo-inositol <=> Phosphatidyl-myo-inositol monomannoside. GDP-D-mannose + 1-Phosphatidyl-D-myo-inositol <=> GDP + Phosphatidyl-myo-inositol monomannoside (R12038, EC 2.4.1.345). Catalysed by phosphatidyl-myo-inositol alpha-mannosyltransferase: Tpau_1923.
  Phosphatidyl-myo-inositol monomannoside <=> Triacylated phosphatidyl-myo-inositol monomannoside. Acyl-CoA + Phosphatidyl-myo-inositol monomannoside <=> CoA + Triacylated phosphatidyl-myo-inositol monomannoside (R12039, EC 2.3.1.265). Catalysed by phosphatidylinositol dimannoside acyltransferase: Tpau_1922.
  Triacylated phosphatidyl-myo-inositol monomannoside <=> Triacylated phosphatidyl-myo-inositol dimannoside. GDP-D-mannose + Triacylated phosphatidyl-myo-inositol monomannoside <=> GDP + Triacylated phosphatidyl-myo-inositol dimannoside (R12041, EC 2.4.1.346). Catalysed by phosphatidyl-myo-inositol dimannoside synthase: Tpau_2681.
  Triacylated phosphatidyl-myo-inositol dimannoside <=> Triacylated phosphatidyl-myo-inositol trimannoside. GDP-D-mannose + Triacylated phosphatidyl-myo-inositol dimannoside <=> GDP + Triacylated phosphatidyl-myo-inositol trimannoside (R11994, EC 2.4.1.-). Catalysed by alpha-1,6-mannosyltransferase: Tpau_3525.
  Phosphatidyl-myo-inositol monomannoside <=> Phosphatidyl-myo-inositol dimannoside. GDP-D-mannose + Phosphatidyl-myo-inositol monomannoside <=> GDP + Phosphatidyl-myo-inositol dimannoside (R12040, EC 2.4.1.346). Catalysed by phosphatidyl-myo-inositol dimannoside synthase: Tpau_2681.
  Phosphatidyl-myo-inositol dimannoside <=> Triacylated phosphatidyl-myo-inositol dimannoside. Acyl-CoA + Phosphatidyl-myo-inositol dimannoside <=> CoA + Triacylated phosphatidyl-myo-inositol dimannoside (R12042, EC 2.3.1.265). Catalysed by phosphatidylinositol dimannoside acyltransferase: Tpau_1922.
  Menaquinone <=> Menaquinol. Menaquinone + H+ + NADH <=> Menaquinol + NAD+ (R02964, EC 1.6.5.2). Catalysed by NAD(P)H dehydrogenase (quinone): Tpau_2353, Tpau_3083.
  2-Polyprenyl-6-methoxy-1,4-benzoquinone <=> 2-Polyprenyl-3-methyl-6-methoxy-1,4-benzoquinone. 2-Polyprenyl-6-methoxy-1,4-benzoquinone + S-Adenosyl-L-methionine <=> 2-Polyprenyl-3-methyl-6-methoxy-1,4-benzoquinone + S-Adenosyl-L-homocysteine (R08774). Catalysed by demethylmenaquinone methyltransferase / 2-methoxy-6-polyprenyl-1,4-benzoquinol methylase: Tpau_0732.
  Links Ubiquinol and Ubiquinone. 2 Ubiquinol + Oxygen + 4 H+ <=> 2 Ubiquinone + 2 H2O + 4 H+ (R11325, EC 7.1.1.7). Catalysed by cytochrome bd ubiquinol oxidase subunit II: Tpau_3568.
  meso-2,6-Diaminoheptanedioate <=> UDP-N-acetylmuramoyl-L-alanyl-gamma-D-glutamyl-meso-2,6-diaminopimelate. ATP + UDP-N-acetylmuramoyl-L-alanyl-D-glutamate + meso-2,6-Diaminoheptanedioate <=> ADP + Orthophosphate + UDP-N-acetylmuramoyl-L-alanyl-gamma-D-glutamyl-meso-2,6-diaminopimelate (R02788, EC 6.3.2.13). Catalysed by UDP-N-acetylmuramoyl-L-alanyl-D-glutamate--2,6-diaminopimelate ligase: Tpau_2651.
  UDP-N-acetylmuramoyl-L-alanyl-gamma-D-glutamyl-meso-2,6-diaminopimelate <=> UDP-N-acetylmuramoyl-L-alanyl-D-glutamyl-6-carboxy-L-lysyl-D-alanyl-D-alanine. ATP + UDP-N-acetylmuramoyl-L-alanyl-gamma-D-glutamyl-meso-2,6-diaminopimelate + D-Alanyl-D-alanine <=> ADP + Orthophosphate + UDP-N-acetylmuramoyl-L-alanyl-D-glutamyl-6-carboxy-L-lysyl-D-alanyl-D-alanine (R04617, EC 6.3.2.10). Catalysed by UDP-N-acetylmuramoyl-tripeptide--D-alanyl-D-alanine ligase: Tpau_2650.
  UDP-N-acetylmuramoyl-L-alanyl-D-glutamyl-6-carboxy-L-lysyl-D-alanyl-D-alanine <=> Undecaprenyl-diphospho-N-acetylmuramoyl-L-alanyl-D-glutamyl-meso-2,6-diaminopimeloyl-D-alanyl-D-alanine. UDP-N-acetylmuramoyl-L-alanyl-D-glutamyl-6-carboxy-L-lysyl-D-alanyl-D-alanine + di-trans,poly-cis-Undecaprenyl phosphate <=> UMP + Undecaprenyl-diphospho-N-acetylmuramoyl-L-alanyl-D-glutamyl-meso-2,6-diaminopimeloyl-D-alanyl-D-alanine (R05630, EC 2.7.8.13). Catalysed by phospho-N-acetylmuramoyl-pentapeptide-transferase: Tpau_2649.
  Undecaprenyl-diphospho-N-acetylmuramoyl-L-alanyl-D-glutamyl-meso-2,6-diaminopimeloyl-D-alanyl-D-alanine <=> Undecaprenyl-diphospho-N-acetylmuramoyl-(N-acetylglucosamine)-L-alanyl-D-glutamyl-meso-2,6-diaminopimeloyl-D-alanyl-D-alanine. Undecaprenyl-diphospho-N-acetylmuramoyl-L-alanyl-D-glutamyl-meso-2,6-diaminopimeloyl-D-alanyl-D-alanine + UDP-N-acetyl-alpha-D-glucosamine <=> Undecaprenyl-diphospho-N-acetylmuramoyl-(N-acetylglucosamine)-L-alanyl-D-glutamyl-meso-2,6-diaminopimeloyl-D-alanyl-D-alanine + UDP (R05032, EC 2.4.1.227). Catalysed by UDP-N-acetylglucosamine--N-acetylmuramyl-(pentapeptide) pyrophosphoryl-undecaprenol N-acetylglucosamine transferase: Tpau_2646.
  UDP-glucose <=> D-Glucose 1-phosphate. UDP-glucose + H2O <=> UMP + D-Glucose 1-phosphate (R00287, EC 3.6.1.9). Catalysed by nucleoside triphosphate diphosphatase: Tpau_3190.
  Sucrose <=> D-Glucose + D-Fructose. Sucrose + H2O <=> D-Fructose + D-Glucose (R00801, EC 3.2.1.20). Catalysed by alpha-glucosidase: Tpau_1390.
  alpha,alpha-Trehalose <=> D-Glucose. alpha,alpha-Trehalose + H2O <=> 2 D-Glucose (R00010, EC 3.2.1.28). Catalysed by alpha,alpha-trehalase: Tpau_2783.
  UDP-glucose <=> alpha,alpha'-Trehalose 6-phosphate. UDP-glucose + alpha-D-Glucose 6-phosphate <=> UDP + alpha,alpha'-Trehalose 6-phosphate (R02737, EC 2.4.1.15). Catalysed by trehalose 6-phosphate synthase: Tpau_3642.
  alpha,alpha'-Trehalose 6-phosphate <=> alpha,alpha-Trehalose. alpha,alpha'-Trehalose 6-phosphate + H2O <=> alpha,alpha-Trehalose + Orthophosphate (R02778, EC 3.1.3.12). Catalysed by trehalose 6-phosphate phosphatase: Tpau_3643.
  Cellobiose <=> D-Glucose. Cellobiose + H2O <=> 2 D-Glucose (R00306, EC 3.2.1.21). Catalysed by beta-glucosidase: Tpau_1481.
  Cellulose <=> Cellodextrin. Cellulose + H2O <=> Cellulose + Cellodextrin (R11307, EC 3.2.1.4). Catalysed by endoglucanase: Tpau_0077, Tpau_0078, Tpau_0079.
  Cellodextrin <=> Cellobiose. Cellodextrin + (n-2) H2O <=> (n-2) D-Glucose + Cellobiose (R02887, EC 3.2.1.21). Catalysed by beta-glucosidase: Tpau_1481.
  Cellodextrin <=> Cellobiose (R11308, EC 3.2.1.4). Catalysed by endoglucanase: Tpau_0077, Tpau_0078, Tpau_0079.
  beta-D-Glucoside <=> D-Glucose. beta-D-Glucoside + H2O <=> D-Glucose + ROH (R03527, EC 3.2.1.21). Catalysed by beta-glucosidase: Tpau_1481.
  O-Succinyl-L-homoserine <=> 2-Oxobutanoate. O-Succinyl-L-homoserine + H2O <=> 2-Oxobutanoate + Succinate + Ammonia (R00999, EC 2.5.1.48). Catalysed by cystathionine gamma-synthase: Tpau_3151.
  O-Succinyl-L-homoserine <=> L-Homocysteine. O-Succinyl-L-homoserine + Hydrogen sulfide <=> L-Homocysteine + Succinate (R01288, EC 2.5.1.48, 2.5.1.-). Catalysed by cystathionine gamma-synthase: Tpau_3151; O-succinylhomoserine sulfhydrylase: Tpau_0536.
  (Indol-3-yl)acetamide <=> Indole-3-acetate. (Indol-3-yl)acetamide + H2O <=> Indole-3-acetate + Ammonia (R03096, EC 3.5.1.4). Catalysed by amidase: Tpau_0557, Tpau_0680, Tpau_0789.
  Phenylacetyl-CoA <=> Phenylacetic acid. Phenylacetyl-CoA + H2O <=> Phenylacetic acid + CoA (R09840, EC 3.1.2.-). Catalysed by acyl-CoA thioesterase: Tpau_1013.
  3-Oxoadipyl-CoA <=> 3-Oxoadipate. Succinyl-CoA + 3-Oxoadipate <=> Succinate + 3-Oxoadipyl-CoA (R02990, EC 2.8.3.6). Catalysed by 3-oxoadipate CoA-transferase, alpha subunit: Tpau_0620; 3-oxoadipate CoA-transferase, beta subunit: Tpau_0621.
  3-Hydroxyanthranilate <=> Cinnavalininate. 2 3-Hydroxyanthranilate + 4 Oxygen <=> Cinnavalininate + 2 Superoxide + 2 Hydrogen peroxide + 2 H+ (R02670, EC 1.11.1.21, 1.11.1.6). Catalysed by catalase: Tpau_0449; catalase-peroxidase: Tpau_2267.
  Nicotinate D-ribonucleotide <=> Nicotinate. Nicotinate D-ribonucleotide + Diphosphate + ADP + Orthophosphate <=> Nicotinate + 5-Phospho-alpha-D-ribose 1-diphosphate + ATP + H2O + H+ (R01724, EC 6.3.4.21). Catalysed by nicotinate phosphoribosyltransferase: Tpau_1286.
  Nicotinate <=> Nicotinamide. Nicotinamide + H2O <=> Nicotinate + Ammonia (R01268, EC 3.5.1.19). Catalysed by nicotinamidase/pyrazinamidase: Tpau_1285.
  Nicotinate D-ribonucleotide <=> Deamino-NAD+. Deamino-NAD+ + H2O <=> AMP + Nicotinate D-ribonucleotide (R03004, EC 3.6.1.22, 3.6.1.9). Catalysed by NAD+ diphosphatase: Tpau_3050; nucleoside triphosphate diphosphatase: Tpau_3190.
  Nicotinate D-ribonucleotide <=> Nicotinate D-ribonucleoside. Nicotinate D-ribonucleotide + H2O <=> Nicotinate D-ribonucleoside + Orthophosphate (R03346, EC 3.1.3.5). Catalysed by 5'-nucleotidase: Tpau_2145; 5'-nucleotidase: Tpau_0544.
  Nicotinate D-ribonucleoside <=> Nicotinate. Nicotinate D-ribonucleoside + Orthophosphate <=> Nicotinate + alpha-D-Ribose 1-phosphate + H+ (R02295, EC 2.4.2.1). Catalysed by purine-nucleoside phosphorylase: Tpau_0983.
  NAD+ <=> NADP+. ATP + NAD+ <=> ADP + NADP+ (R00104, EC 2.7.1.23). Catalysed by NAD+ kinase: Tpau_2382.
  NAD+ <=> Nicotinamide. NAD+ + Histone N6-acetyl-L-lysine + H2O <=> Nicotinamide + Histone-L-lysine + O-Acetyl-ADP-ribose + H+ (R10633, EC 2.3.1.286). Catalysed by NAD-dependent protein deacetylase/lipoamidase: Tpau_1314.
  NAD+ <=> Nicotinamide. NAD+ + Protein N6-acetyl-L-lysine + H2O <=> Nicotinamide + Protein lysine + O-Acetyl-ADP-ribose + H+ (R10634, EC 2.3.1.286). Catalysed by NAD-dependent protein deacetylase/lipoamidase: Tpau_1314.
  NAD+ <=> NADP+. NADPH + NAD+ + H+ <=> NADP+ + NADH + H+ (R13176, EC 7.1.1.1). Catalysed by proton-translocating NAD(P)+ transhydrogenase subunit alpha: Tpau_0191; proton-translocating NAD(P)+ transhydrogenase subunit beta: Tpau_0192.
  dGDP <=> dGTP. dGTP + Pyruvate <=> dGDP + Phosphoenolpyruvate (R01858, EC 2.7.1.40). Catalysed by pyruvate kinase: Tpau_2490.
  dGDP <=> dGMP. ATP + dGMP <=> ADP + dGDP (R02090, EC 2.7.4.8). Catalysed by guanylate kinase: Tpau_2578.
  dCDP <=> dCMP. ATP + dCMP <=> ADP + dCDP (R01665, EC 2.7.4.25). Catalysed by CMP/dCMP kinase: Tpau_2370.
  L-Alanine <=> Pyruvate. L-Alanine + NAD+ + H2O <=> Pyruvate + Ammonia + NADH + H+ (R00396, EC 1.4.1.1). Catalysed by alanine dehydrogenase: Tpau_1743.
  L-Alanine <=> D-Alanine (R00401, EC 5.1.1.1). Catalysed by alanine racemase: Tpau_0878.
  Formate <=> CO2. Formate + NAD+ <=> H+ + CO2 + NADH (R00519, EC 1.17.1.9). Catalysed by formate dehydrogenase: Tpau_3198.
  4-Guanidinobutanamide <=> 4-Guanidinobutanoate. 4-Guanidinobutanamide + H2O <=> 4-Guanidinobutanoate + Ammonia (R03180, EC 3.5.1.4). Catalysed by amidase: Tpau_0557, Tpau_0680, Tpau_0789.
  D-Arginine <=> 5-Guanidino-2-oxopentanoate. D-Arginine + H2O + Oxygen <=> 5-Guanidino-2-oxopentanoate + Ammonia + Hydrogen peroxide (R02923, EC 1.4.3.3). Catalysed by D-amino-acid oxidase: Tpau_3499.
  Indole <=> L-Tryptophan. L-Serine + Indole <=> L-Tryptophan + H2O (R00674, EC 4.2.1.20). Catalysed by tryptophan synthase alpha chain: Tpau_2055; tryptophan synthase beta chain: Tpau_2054.
  Pyridoxal phosphate <=> Pyridoxamine phosphate. Pyridoxamine phosphate + H2O + Oxygen <=> Pyridoxal phosphate + Ammonia + Hydrogen peroxide (R00277, EC 1.4.3.5). Catalysed by pyridoxamine 5'-phosphate oxidase: Tpau_0849.
  D-Gluconic acid <=> 6-Phospho-D-gluconate. ATP + D-Gluconic acid <=> ADP + 6-Phospho-D-gluconate (R01737, EC 2.7.1.12). Catalysed by gluconokinase: Tpau_2124.
  O-Phospho-L-serine <=> L-Cysteine. O-Phospho-L-serine + Hydrogen sulfide <=> L-Cysteine + Orthophosphate (R07274, EC 2.5.1.47). Catalysed by cysteine synthase: Tpau_0695.
  Tryptamine <=> Indole-3-acetaldehyde. Tryptamine + H2O + Oxygen <=> Indole-3-acetaldehyde + Ammonia + Hydrogen peroxide (R02173, EC 1.4.3.4). Catalysed by monoamine oxidase: Tpau_2259.
  Androstenedione <=> Androsta-1,4-diene-3,17-dione. Androstenedione + Acceptor <=> Androsta-1,4-diene-3,17-dione + Reduced acceptor (R09884, EC 1.3.99.4). Catalysed by 3-oxosteroid 1-dehydrogenase: Tpau_3848.
  Androsta-1,4-diene-3,17-dione <=> 9alpha-Hydroxyandrosta-1,4-diene-3,17-dione. Androsta-1,4-diene-3,17-dione + 2 Reduced ferredoxin + 2 H+ + Oxygen <=> 9alpha-Hydroxyandrosta-1,4-diene-3,17-dione + 2 Oxidized ferredoxin + H2O (R09860, EC 1.14.15.30). Catalysed by 3-ketosteroid 9alpha-monooxygenase subunit A: Tpau_3849; 3-ketosteroid 9alpha-monooxygenase subunit B: Tpau_3447, Tpau_3517, Tpau_3851.
  3-Hydroxy-9,10-secoandrosta-1,3,5(10)-triene-9,17-dione <=> 3,4-Dihydroxy-9,10-secoandrosta-1,3,5(10)-triene-9,17-dione. 3-Hydroxy-9,10-secoandrosta-1,3,5(10)-triene-9,17-dione + Reduced FMN + Oxygen <=> 3,4-Dihydroxy-9,10-secoandrosta-1,3,5(10)-triene-9,17-dione + FMN + H2O (R09819, EC 1.14.14.12). Catalysed by 3-hydroxy-9,10-secoandrosta-1,3,5(10)-triene-9,17-dione monooxygenase: Tpau_3845; 3-hydroxy-9,10-secoandrosta-1,3,5(10)-triene-9,17-dione monooxygenase reductase component: Tpau_3842.
  3,4-Dihydroxy-9,10-secoandrosta-1,3,5(10)-triene-9,17-dione <=> 3-Hydroxy-5,9,17-trioxo-4,5:9,10-disecoandrosta-1(10),2-dien-4-oate. 3,4-Dihydroxy-9,10-secoandrosta-1,3,5(10)-triene-9,17-dione + Oxygen <=> 3-Hydroxy-5,9,17-trioxo-4,5:9,10-disecoandrosta-1(10),2-dien-4-oate (R04597, EC 1.13.11.25). Catalysed by 3,4-dihydroxy-9,10-secoandrosta-1,3,5(10)-triene-9,17-dione 4,5-dioxygenase: Tpau_3843.
  3-Hydroxy-5,9,17-trioxo-4,5:9,10-disecoandrosta-1(10),2-dien-4-oate <=> 3-[(3aS,4S,7aS)-7a-Methyl-1,5-dioxo-octahydro-1H-inden-4-yl]propanoate. 3-Hydroxy-5,9,17-trioxo-4,5:9,10-disecoandrosta-1(10),2-dien-4-oate + H2O <=> 3-[(3aS,4S,7aS)-7a-Methyl-1,5-dioxo-octahydro-1H-inden-4-yl]propanoate + (2Z,4Z)-2-Hydroxyhexa-2,4-dienoate (R09883, EC 3.7.1.17). Catalysed by 4,5:9,10-diseco-3-hydroxy-5,9,17-trioxoandrosta-1(10),2-diene-4-oate hydrolase: Tpau_3844.
  3-[(3aS,4S,7aS)-7a-Methyl-1,5-dioxo-octahydro-1H-inden-4-yl]propanoate <=> 3-[(3aS,4S,7aS)-7a-Methyl-1,5-dioxo-octahydro-1H-inden-4-yl]propanoyl-CoA. ATP + 3-[(3aS,4S,7aS)-7a-Methyl-1,5-dioxo-octahydro-1H-inden-4-yl]propanoate + CoA <=> AMP + Diphosphate + 3-[(3aS,4S,7aS)-7a-Methyl-1,5-dioxo-octahydro-1H-inden-4-yl]propanoyl-CoA (R10769, EC 6.2.1.41). Catalysed by HIP---CoA ligase: Tpau_3836.
  Thymine <=> Thymidine. Thymidine + Orthophosphate <=> Thymine + 2-Deoxy-D-ribose 1-phosphate (R01570, EC 2.4.2.4). Catalysed by thymidine phosphorylase: Tpau_0969.
  dTTP <=> dTMP. dTTP + H2O <=> dTMP + Diphosphate (R11323, EC 3.6.1.9, 3.6.1.-). Catalysed by nucleoside triphosphate diphosphatase: Tpau_3190; nucleoside triphosphate pyrophosphatase: Tpau_1041.
  Thymidine <=> dTMP. dTMP + H2O <=> Thymidine + Orthophosphate (R01569, EC 3.1.3.5). Catalysed by 5'-nucleotidase: Tpau_2145; 5'-nucleotidase: Tpau_0544.
  7,8-Diaminononanoate <=> 8-Amino-7-(carboxyamino)nonanoate. 7,8-Diaminononanoate + CO2 <=> 8-Amino-7-(carboxyamino)nonanoate (R12933, EC 6.3.3.3). Catalysed by dethiobiotin synthetase: Tpau_2000.
  Pimeloyl-CoA <=> 6-Carboxyhex-2-enoyl-CoA. Pimeloyl-CoA + NAD+ <=> 6-Carboxyhex-2-enoyl-CoA + NADH + H+ (R05311, EC 1.3.1.62). Catalysed by pimeloyl-CoA dehydrogenase small subunit: Tpau_1807.
  3-Hydroxypimeloyl-CoA <=> 3-Oxopimeloyl-CoA. 3-Hydroxypimeloyl-CoA + NAD+ <=> 3-Oxopimeloyl-CoA + NADH + H+ (R05305, EC 1.1.1.35). Catalysed by 3-hydroxyacyl-CoA dehydrogenase / enoyl-CoA hydratase / 3-hydroxybutyryl-CoA epimerase: Tpau_0342, Tpau_4183.
  3-Oxopimeloyl-CoA <=> Glutaryl-CoA. 3-Oxopimeloyl-CoA + CoA <=> Glutaryl-CoA + Acetyl-CoA (R05586, EC 2.3.1.16). Catalysed by acetyl-CoA acyltransferase: Tpau_0775, Tpau_3822, Tpau_3832.
  Biotin <=> Biotinyl-5'-AMP. ATP + Biotin <=> Diphosphate + Biotinyl-5'-AMP (R01074, EC 6.3.4.15). Catalysed by BirA family transcriptional regulator, biotin operon repressor / biotin---[acetyl-CoA-carboxylase] ligase: Tpau_1044.
  Biotinyl-5'-AMP <=> Holo-[carboxylase]. Biotinyl-5'-AMP + Apo-[carboxylase] <=> AMP + Holo-[carboxylase] (R05145, EC 6.3.4.15). Catalysed by BirA family transcriptional regulator, biotin operon repressor / biotin---[acetyl-CoA-carboxylase] ligase: Tpau_1044.
  (S)-Allantoin <=> (R)(-)-Allantoin (R03925, EC 5.1.99.3). Catalysed by allantoin racemase: Tpau_2028.
  (S)-Ureidoglycine <=> (S)-Ureidoglycolate. (S)-Ureidoglycine + H2O <=> (S)-Ureidoglycolate + Ammonia (R05554, EC 3.5.3.26). Catalysed by (S)-ureidoglycine aminohydrolase: Tpau_2030.
  Urea <=> Urea-1-carboxylate. ATP + Urea + HCO3- <=> ADP + Orthophosphate + Urea-1-carboxylate (R00774, EC 6.3.4.6). Catalysed by urea/guanidine carboxylase: Tpau_1594.
  Urea-1-carboxylate <=> CO2. Urea-1-carboxylate + H2O <=> 2 CO2 + 2 Ammonia (R00005, EC 3.5.1.54). Catalysed by allophanate hydrolase: Tpau_1595.
  Urea <=> HCO3-. Urea + 2 H2O <=> HCO3- + 2 Ammonia (R13420, EC 3.5.1.5). Catalysed by urease subunit alpha: Tpau_3409; urease subunit beta: Tpau_3410; urease subunit gamma: Tpau_3411.
  HCO3- <=> CO2. HCO3- + H+ <=> CO2 + H2O (R10092, EC 4.2.1.1). Catalysed by carbonic anhydrase: Tpau_0095, Tpau_0596, Tpau_2947.
  ADP-glucose <=> alpha-Maltose 1-phosphate. ADP-glucose + D-Glucose 1-phosphate <=> ADP + alpha-Maltose 1-phosphate (R11530, EC 2.4.1.342). Catalysed by alpha-maltose-1-phosphate synthase: Tpau_1174.
  alpha-Maltose 1-phosphate <=> Amylose. alpha-Maltose 1-phosphate + Amylose(n) <=> Orthophosphate + Amylose(n+2) (R09994, EC 2.4.99.16). Catalysed by starch synthase (maltosyl-transferring): Tpau_1279.
  Maltose <=> D-Glucose. Maltose + H2O <=> 2 D-Glucose (R00028, EC 3.2.1.20). Catalysed by alpha-glucosidase: Tpau_1390.
  4a-Hydroxytetrahydrobiopterin <=> Dihydrobiopterin. 4a-Hydroxytetrahydrobiopterin <=> Dihydrobiopterin + H2O (R04734, EC 4.2.1.96). Catalysed by 4a-hydroxytetrahydrobiopterin dehydratase: Tpau_0882.
  Tetrahydrobiopterin <=> 7,8-Dihydrobiopterin. Tetrahydrobiopterin + NADP+ <=> 7,8-Dihydrobiopterin + NADPH + H+ (R11765, EC 1.5.1.3). Catalysed by dihydrofolate reductase: Tpau_1761.
  Naringenin <=> Naringenin 7-O-beta-D-glucoside. Naringenin 7-O-beta-D-glucoside + H2O <=> Naringenin + beta-D-Glucose (R13081, EC 3.2.1.21). Catalysed by beta-glucosidase: Tpau_1481.
  Tyramine <=> 4-Hydroxyphenylacetaldehyde. Tyramine + H2O + Oxygen <=> 4-Hydroxyphenylacetaldehyde + Ammonia + Hydrogen peroxide (R02382, EC 1.4.3.4). Catalysed by monoamine oxidase: Tpau_2259.
  Ectoine <=> 5-Hydroxyectoine. Ectoine + 2-Oxoglutarate + Oxygen <=> 5-Hydroxyectoine + Succinate + CO2 (R08050, EC 1.14.11.55). Catalysed by ectoine hydroxylase: Tpau_3672.
  (S)-4-Hydroxymandelonitrile <=> Dhurrin. Dhurrin + H2O <=> (S)-4-Hydroxymandelonitrile + beta-D-Glucose (R10035, EC 3.2.1.21). Catalysed by beta-glucosidase: Tpau_1481.
  Sphinganine <=> Dihydroceramide. Dihydroceramide + H2O <=> Fatty acid + Sphinganine (R06518, EC 3.5.1.23). Catalysed by neutral ceramidase: Tpau_2570.
  Phytosphingosine <=> Phytoceramide. Phytoceramide + H2O <=> Fatty acid + Phytosphingosine (R06528, EC 3.5.1.23). Catalysed by neutral ceramidase: Tpau_2570.
  Reduced FMN <=> FMN. Reduced FMN + NADP+ <=> FMN + NADPH + H+ (R05706, EC 1.5.1.38). Catalysed by FMN reductase: Tpau_2005.
  Reduced FMN <=> Dimethylbenzimidazole. Reduced FMN + Oxygen <=> Dimethylbenzimidazole + D-Erythrose 4-phosphate + H2O (R09083, EC 1.13.11.79). Catalysed by 5,6-dimethylbenzimidazole synthase: Tpau_0087.
  S-(Hydroxymethyl)glutathione <=> S-Formylglutathione. S-(Hydroxymethyl)glutathione + NAD+ <=> S-Formylglutathione + NADH + H+ (R06983, EC 1.1.1.284). Catalysed by S-(hydroxymethyl)glutathione dehydrogenase / alcohol dehydrogenase: Tpau_2883.
  Dimethylamine <=> Methylamine. Dimethylamine + H2O + Electron-transferring flavoprotein <=> Methylamine + Formaldehyde + Reduced electron-transferring flavoprotein (R01588, EC 1.5.8.1). Catalysed by dimethylamine/trimethylamine dehydrogenase: Tpau_0381.
  Trimethylamine <=> Dimethylamine. Trimethylamine + H2O + Electron-transferring flavoprotein <=> Dimethylamine + Formaldehyde + Reduced electron-transferring flavoprotein (R02511, EC 1.5.8.2). Catalysed by dimethylamine/trimethylamine dehydrogenase: Tpau_0381.
  Dopamine <=> 3,4-Dihydroxyphenylacetaldehyde. Dopamine + H2O + Oxygen <=> 3,4-Dihydroxyphenylacetaldehyde + Ammonia + Hydrogen peroxide (R04300, EC 1.4.3.4). Catalysed by monoamine oxidase: Tpau_2259.
  3-Methoxytyramine <=> 3-Methoxy-4-hydroxyphenylacetaldehyde. 3-Methoxytyramine + H2O + Oxygen <=> 3-Methoxy-4-hydroxyphenylacetaldehyde + Hydrogen peroxide + Ammonia (R04890, EC 1.4.3.4). Catalysed by monoamine oxidase: Tpau_2259.
  5-Oxoproline <=> L-Glutamate. ATP + 5-Oxoproline + 2 H2O <=> ADP + Orthophosphate + L-Glutamate (R00251, EC 3.5.2.9). Catalysed by 5-oxoprolinase (ATP-hydrolysing) subunit A: Tpau_0608.
  Propanoate <=> Propanoyl-CoA. ATP + Propanoate + CoA <=> ADP + Orthophosphate + Propanoyl-CoA (R00920, EC 6.2.1.13). Catalysed by acetate---CoA ligase (ADP-forming): Tpau_2035.
  Propanoate <=> Propanoyl-CoA. ATP + Propanoate + CoA <=> AMP + Diphosphate + Propanoyl-CoA (R00925, EC 6.2.1.1, 6.2.1.17). Catalysed by acetyl-CoA synthetase: Tpau_3071, Tpau_3916; propionyl-CoA synthetase: Tpau_2671.
  Propanoate <=> Propanoyl-CoA. Acetyl-CoA + Propanoate <=> Acetate + Propanoyl-CoA (R00928, EC 2.8.3.1). Catalysed by propionate CoA-transferase: Tpau_2996.
  Propanoate <=> Propanoyl phosphate. ATP + Propanoate <=> ADP + Propanoyl phosphate (R01353, EC 2.7.2.1). Catalysed by acetate kinase: Tpau_3761.
  D-Tagatose 6-phosphate <=> D-Tagatose 1,6-bisphosphate. D-Tagatose 6-phosphate + ATP <=> D-Tagatose 1,6-bisphosphate + ADP (R03236, EC 2.7.1.11). Catalysed by ATP-dependent phosphofructokinase / diphosphate-dependent phosphofructokinase: Tpau_2871.
  myo-Inositol 4-phosphate <=> myo-Inositol. myo-Inositol 4-phosphate + H2O <=> myo-Inositol + Orthophosphate (R01186, EC 3.1.3.25). Catalysed by myo-inositol-1(or 4)-monophosphatase: Tpau_1880, Tpau_2040.
  Glycerone <=> Glycerol. Glycerol + NAD+ <=> Glycerone + NADH + H+ (R01034, EC 1.1.1.6). Catalysed by glycerol dehydrogenase: Tpau_0498.
  Agmatine <=> N-Carbamoylputrescine. Agmatine + H2O <=> N-Carbamoylputrescine + Ammonia (R01416, EC 3.5.3.12). Catalysed by agmatine deiminase: Tpau_0172, Tpau_0681.
  Putrescine <=> 4-Aminobutyraldehyde. Putrescine + Oxygen + H2O <=> 4-Aminobutyraldehyde + Ammonia + Hydrogen peroxide (R01151, EC 1.4.3.10). Catalysed by putrescine oxidase: Tpau_0682.
  Putrescine <=> N-Acetylputrescine. Acetyl-CoA + Putrescine <=> CoA + N-Acetylputrescine (R01154, EC 2.3.1.57). Catalysed by diamine N-acetyltransferase: Tpau_1458.
  Putrescine <=> 4-Aminobutyraldehyde. Putrescine + Pyruvate <=> 4-Aminobutyraldehyde + L-Alanine (R08714, EC 2.6.1.113). Catalysed by putrescine---pyruvate transaminase: Tpau_1812.
  L-Noradrenaline <=> 3,4-Dihydroxymandelaldehyde. L-Noradrenaline + H2O + Oxygen <=> 3,4-Dihydroxymandelaldehyde + Ammonia + Hydrogen peroxide (R02532, EC 1.4.3.4). Catalysed by monoamine oxidase: Tpau_2259.
  3,4-Dihydroxymandelaldehyde <=> L-Adrenaline. L-Adrenaline + H2O + Oxygen <=> 3,4-Dihydroxymandelaldehyde + Methylamine + Hydrogen peroxide (R02919, EC 1.4.3.4). Catalysed by monoamine oxidase: Tpau_2259.
  L-Metanephrine <=> 3-Methoxy-4-hydroxyphenylglycolaldehyde. L-Metanephrine + H2O + Oxygen <=> 3-Methoxy-4-hydroxyphenylglycolaldehyde + Hydrogen peroxide + Methylamine (R04894, EC 1.4.3.4). Catalysed by monoamine oxidase: Tpau_2259.
  3,4-Dihydroxymandelaldehyde <=> 3,4-Dihydroxyphenylethyleneglycol. 3,4-Dihydroxyphenylethyleneglycol + NAD+ <=> 3,4-Dihydroxymandelaldehyde + NADH + H+ (R04880, EC 1.1.1.1). Catalysed by S-(hydroxymethyl)glutathione dehydrogenase / alcohol dehydrogenase: Tpau_2883.
  L-Normetanephrine <=> 3-Methoxy-4-hydroxyphenylglycolaldehyde. L-Normetanephrine + H2O + Oxygen <=> 3-Methoxy-4-hydroxyphenylglycolaldehyde + Ammonia + Hydrogen peroxide (R04893, EC 1.4.3.4). Catalysed by monoamine oxidase: Tpau_2259.
  L-Glutamate 5-semialdehyde <=> L-Glutamate. L-Glutamate 5-semialdehyde + NAD+ + H2O <=> L-Glutamate + NADH + H+ (R00245, EC 1.2.1.88). Catalysed by RHH-type transcriptional regulator, proline utilization regulon repressor / proline dehydrogenase / delta 1-pyrroline-5-carboxylate dehydrogenase: Tpau_4229.
  3'-Phosphoadenylyl sulfate <=> Adenylyl sulfate. 3'-Phosphoadenylyl sulfate + H2O <=> Adenylyl sulfate + Orthophosphate (R00508, EC 3.1.3.7). Catalysed by 3'(2'), 5'-bisphosphate nucleotidase: Tpau_3350.
  UDP-L-arabinose <=> UDP-L-arabinofuranose (R09009, EC 5.4.99.9). Catalysed by UDP-galactopyranose mutase: Tpau_0161.
  Lactose <=> alpha-D-Glucose + D-Galactose. Lactose + H2O <=> alpha-D-Glucose + D-Galactose (R01678, EC 3.2.1.23). Catalysed by beta-galactosidase: Tpau_0998.
  sn-Glycerol 3-phosphate <=> Glycerol. sn-Glycerol 3-phosphate + H2O <=> Glycerol + Orthophosphate (R00841, EC 3.1.3.21). Catalysed by glycerol-1-phosphatase: Tpau_2385.
  sn-Glycerol 3-phosphate <=> Glycerone phosphate. sn-Glycerol 3-phosphate + NAD+ <=> Glycerone phosphate + NADH + H+ (R00842, EC 1.1.1.94). Catalysed by glycerol-3-phosphate dehydrogenase (NAD(P)+): Tpau_2842.
  sn-Glycerol 3-phosphate <=> Glycerone phosphate. sn-Glycerol 3-phosphate + NADP+ <=> Glycerone phosphate + NADPH + H+ (R00844, EC 1.1.1.94). Catalysed by glycerol-3-phosphate dehydrogenase (NAD(P)+): Tpau_2842.
  sn-Glycerol 3-phosphate <=> Glycerol. ATP + Glycerol <=> ADP + sn-Glycerol 3-phosphate (R00847, EC 2.7.1.30). Catalysed by glycerol kinase: Tpau_1005.
  sn-Glycerol 3-phosphate <=> Glycerone phosphate. sn-Glycerol 3-phosphate + FAD <=> Glycerone phosphate + FADH2 (R00848, EC 1.1.5.3). Catalysed by glycerol-3-phosphate dehydrogenase: Tpau_1006, Tpau_1956.
  Acylglycerone phosphate <=> O-Alkylglycerone phosphate. Acylglycerone phosphate + Long-chain alcohol <=> O-Alkylglycerone phosphate + Long-chain acid anion (R04311, EC 2.5.1.26). Catalysed by alkyldihydroxyacetonephosphate synthase: Tpau_1958.
  N-Acetyl-D-glucosamine 6-phosphate <=> D-Glucosamine 6-phosphate. N-Acetyl-D-glucosamine 6-phosphate + H2O <=> D-Glucosamine 6-phosphate + Acetate (R02059, EC 3.5.1.25). Catalysed by N-acetylglucosamine-6-phosphate deacetylase: Tpau_0794.
  cis-4-Hydroxy-D-proline <=> 1-Pyrroline-4-hydroxy-2-carboxylate. cis-4-Hydroxy-D-proline + Oxygen <=> 1-Pyrroline-4-hydroxy-2-carboxylate + Hydrogen peroxide (R04221, EC 1.4.3.3). Catalysed by D-amino-acid oxidase: Tpau_3499.

The pathway described above: Metabolic pathways - Tsukamurella paurometabola
KEGG pathway tpr01100
